A KEGG organism pathway
Organism: Chlamydia psittaci GR9 (Prokaryotes > Bacteria > Chlamydiota > Chlamydia)
Derived from the reference map by orthology, which does not show that the pathway is active here.

[Reaction sequence 1 (genes listed for only part of it)]
1. L-Aspartate => 4-Phospho-L-aspartate. ATP + L-Aspartate <=> ADP + 4-Phospho-L-aspartate (R00480, EC 2.7.2.4). Catalysed by aspartate kinase: B598_0758.
2. 4-Phospho-L-aspartate => L-Aspartate 4-semialdehyde. L-Aspartate 4-semialdehyde + Orthophosphate + NADP+ <=> 4-Phospho-L-aspartate + NADPH + H+ (R02291, EC 1.2.1.11). Catalysed by aspartate-semialdehyde dehydrogenase: asd (B598_0759).
3. L-Aspartate 4-semialdehyde => (2S,4S)-4-Hydroxy-2,3,4,5-tetrahydrodipicolinate. L-Aspartate 4-semialdehyde + Pyruvate <=> (2S,4S)-4-Hydroxy-2,3,4,5-tetrahydrodipicolinate + H2O (R10147, EC 4.3.3.7). Catalysed by 4-hydroxy-tetrahydrodipicolinate synthase: dapA (B598_0757).
4. (2S,4S)-4-Hydroxy-2,3,4,5-tetrahydrodipicolinate => 2,3,4,5-Tetrahydrodipicolinate. 2,3,4,5-Tetrahydrodipicolinate + NAD+ + H2O <=> (2S,4S)-4-Hydroxy-2,3,4,5-tetrahydrodipicolinate + NADH + H+ (R04198, EC 1.17.1.8). Catalysed by 4-hydroxy-tetrahydrodipicolinate reductase: B598_0760. Alternatively: 2,3,4,5-Tetrahydrodipicolinate + NADP+ + H2O <=> (2S,4S)-4-Hydroxy-2,3,4,5-tetrahydrodipicolinate + NADPH + H+ (R04199, EC 1.17.1.8). Catalysed by 4-hydroxy-tetrahydrodipicolinate reductase: B598_0760.
5. 2,3,4,5-Tetrahydrodipicolinate <=> LL-2,6-Diaminoheptanedioate. LL-2,6-Diaminoheptanedioate + 2-Oxoglutarate <=> 2,3,4,5-Tetrahydrodipicolinate + L-Glutamate + H2O (R07613, EC 2.6.1.83). Catalysed by LL-diaminopimelate aminotransferase: dapL (B598_0279).
6. LL-2,6-Diaminoheptanedioate <=> meso-2,6-Diaminoheptanedioate (R02735, EC 5.1.1.7). Catalysed by diaminopimelate epimerase: dapF (B598_0256).
7. meso-2,6-Diaminoheptanedioate => L-Lysine. Reaction R00451. No gene is listed for this step.

[Further reactions]
  meso-2,6-Diaminoheptanedioate => UDP-N-acetylmuramoyl-L-alanyl-gamma-D-glutamyl-meso-2,6-diaminopimelate. ATP + UDP-N-acetylmuramoyl-L-alanyl-D-glutamate + meso-2,6-Diaminoheptanedioate <=> ADP + Orthophosphate + UDP-N-acetylmuramoyl-L-alanyl-gamma-D-glutamyl-meso-2,6-diaminopimelate (R02788, EC 6.3.2.13). Catalysed by UDP-N-acetylmuramoyl-L-alanyl-D-glutamate--2,6-diaminopimelate ligase: murE (B598_0410).
  UDP-N-acetylmuramoyl-L-alanyl-gamma-D-glutamyl-meso-2,6-diaminopimelate => UDP-N-acetylmuramoyl-L-alanyl-D-glutamyl-6-carboxy-L-lysyl-D-alanyl-D-alanine. ATP + UDP-N-acetylmuramoyl-L-alanyl-gamma-D-glutamyl-meso-2,6-diaminopimelate + D-Alanyl-D-alanine <=> ADP + Orthophosphate + UDP-N-acetylmuramoyl-L-alanyl-D-glutamyl-6-carboxy-L-lysyl-D-alanyl-D-alanine (R04617, EC 6.3.2.10). Catalysed by UDP-N-acetylmuramoyl-tripeptide--D-alanyl-D-alanine ligase: murF (B598_0921).

The pathway described above: Lysine biosynthesis - Chlamydia psittaci GR9
KEGG pathway cpsg00300
Class: Metabolism > Amino acid metabolism
